OptFlux repository model iJN746: Phenylacetyl-CoA pathway
Organism: Pseudomonas putida KT2440
6 reactions and 13 genes.

- Phenylacetic acid [extracellular] <-> Phenylacetic acid [periplasm]. Phenylacetic acid transport via outer membrane porin, encoded by PP_3271.
- Sodium [periplasm] + Phenylacetic acid [periplasm] <-> Sodium [cytoplasm] + Phenylacetic acid [cytoplasm]. Phenylacetic acid transport via sodium symport. MSF, encoded by PP_3272.
- ATP + Coenzyme A + Phenylacetic acid <-> AMP + Phenylacetyl-CoA + Diphosphate in the cytoplasm. phenylacetate-CoA ligase, encoded by PP_3279.
- H2 + O2 + Phenylacetyl-CoA -> 1,2-Dihydroxy-1,2-dihydrophenylacetyl-CoA in the cytoplasm. Phenylacetyl-CoA oxygenase/reductase, encoded by PP_3274 and PP_3275 and PP_3276 and PP_3277 and PP_3278.
- 1,2-Dihydroxy-1,2-dihydrophenylacetyl-CoA + Coenzyme A + 2 H2O -> (3S)-3-Hydroxyadipyl-CoA + Acetyl-CoA + H+ + H2 in the cytoplasm. 1,2-Dihydroxy-1,2-dihydrophenylacetyl-CoA Hydratase/Isomerase/Ketothiolase complex, encoded by PP_3283 and PP_3280 and PP_3270.
- (3S)-3-Hydroxyadipyl-CoA -> H2 + 3-Oxoadipyl-CoA in the cytoplasm. 3-hydroxyadipyl-CoA dehydrogenase, encoded by PP_3284 and PP_3282.

Genes: PP_3283, PP_3280, PP_3270, PP_3284, PP_3282, PP_3279, PP_3271, PP_3272, PP_3274, PP_3275, PP_3276, PP_3277, PP_3278